# Pyrimidine metabolism - Mycobacterium avium subsp. paratuberculosis E1
KEGG pathway mavi00240
Organism: Mycobacterium avium subsp. paratuberculosis E1 (Prokaryotes > Bacteria > Actinomycetota > Mycobacterium)
Genes are placed on KEGG's reference pathway by orthology. The organism may not use every step.
Class: Metabolism > Nucleotide metabolism

Pyrimidine deoxyribonucleotide biosynthesis, UDP => dTTP (module M00938, complete in this genome):
(1) UDP => dUDP. dUDP + Thioredoxin disulfide + H2O <=> Thioredoxin + UDP (R02018, EC 1.17.4.1). Catalysed by ribonucleoside-diphosphate reductase alpha chain: RC58_03400; ribonucleoside-diphosphate reductase beta chain: RC58_00475, RC58_03425.
(2) dUDP <=> dUTP. ATP + dUDP <=> ADP + dUTP (R02331, EC 2.7.4.6). Catalysed by nucleoside-diphosphate kinase: RC58_07755.
(3) dUTP => dUMP. dUTP + H2O <=> dUMP + Diphosphate (R02100, EC 3.6.1.23). Catalysed by dUTP diphosphatase: RC58_04910.
(4) dUMP => dTMP. dUMP + 5,10-Methylenetetrahydrofolate <=> Dihydrofolate + dTMP (R02101, EC 2.1.1.45). Catalysed by thymidylate synthase: RC58_04615. Alternatively: 5,10-Methylenetetrahydrofolate + dUMP + NADPH + H+ <=> Tetrahydrofolate + dTMP + NADP+ (R06613, EC 2.1.1.148). Catalysed by thymidylate synthase (FAD): thyX (RC58_04635).
(5) dTMP => dTDP. ATP + dTMP <=> ADP + dTDP (R02094, EC 2.7.4.9). Catalysed by dTMP kinase: RC58_02020.
(6) dTDP <=> dTTP. ATP + dTDP <=> ADP + dTTP (R02093, EC 2.7.4.6). Catalysed by nucleoside-diphosphate kinase: RC58_07755.

Pyrimidine ribonucleotide biosynthesis, UMP => UDP/UTP,CDP/CTP (module M00052, complete in this genome):
(1) UMP <=> UDP. ATP + UMP <=> ADP + UDP (R00158, EC 2.7.4.22). Catalysed by uridylate kinase: pyrH (RC58_04220).
(2) UDP <=> UTP. ATP + UDP <=> ADP + UTP (R00156, EC 2.7.4.6). Catalysed by nucleoside-diphosphate kinase: RC58_07755.
(3) UTP => CTP. ATP + UTP + Ammonia <=> ADP + Orthophosphate + CTP (R00571, EC 6.3.4.2). Catalysed by CTP synthase: RC58_12130. Alternatively: ATP + UTP + L-Glutamine + H2O <=> ADP + Orthophosphate + CTP + L-Glutamate (R00573, EC 6.3.4.2). Catalysed by CTP synthase: RC58_12130.
(4) CTP <=> CDP. ATP + CDP <=> ADP + CTP (R00570, EC 2.7.4.6). Catalysed by nucleoside-diphosphate kinase: RC58_07755.

Deoxyribonucleotide biosynthesis, ADP/GDP/CDP/UDP => dATP/dGTP/dCTP/dUTP (module M00053, complete in this genome):
(1) ADP => dADP. dADP + Thioredoxin disulfide + H2O <=> Thioredoxin + ADP (R02017, EC 1.17.4.1). Catalysed by ribonucleoside-diphosphate reductase alpha chain: RC58_03400; ribonucleoside-diphosphate reductase beta chain: RC58_00475, RC58_03425.
(2) dADP => dATP. ATP + dADP <=> ADP + dATP (R01137, EC 2.7.4.6). Catalysed by nucleoside-diphosphate kinase: RC58_07755.
(3) New starting compound: GDP => dGDP. dGDP + Thioredoxin disulfide + H2O <=> GDP + Thioredoxin (R02019, EC 1.17.4.1). Catalysed by ribonucleoside-diphosphate reductase alpha chain: RC58_03400; ribonucleoside-diphosphate reductase beta chain: RC58_00475, RC58_03425.
(4) dGDP => dGTP. ATP + dGDP <=> ADP + dGTP (R01857, EC 2.7.4.6). Catalysed by nucleoside-diphosphate kinase: RC58_07755.
(5) New starting compound: CDP => dCDP. dCDP + Thioredoxin disulfide + H2O <=> Thioredoxin + CDP (R02024, EC 1.17.4.1). Catalysed by ribonucleoside-diphosphate reductase alpha chain: RC58_03400; ribonucleoside-diphosphate reductase beta chain: RC58_00475, RC58_03425.
(6) dCDP <=> dCTP. ATP + dCDP <=> ADP + dCTP (R02326, EC 2.7.4.6). Catalysed by nucleoside-diphosphate kinase: RC58_07755.
(7) New starting compound: UDP => dUDP. Reaction R02018 (RC58_03400, RC58_00475, RC58_03425), as in step 1 of module M00938.
(8) dUDP <=> dUTP. Reaction R02331 (RC58_07755), as in step 2 of module M00938.

De novo pyrimidine biosynthesis, glutamine (+ PRPP) => UMP (module M00051, partly present):
(1) L-Glutamine => Carbamoyl phosphate. 2 ATP + L-Glutamine + HCO3- + H2O <=> 2 ADP + Orthophosphate + L-Glutamate + Carbamoyl phosphate (R00575, EC 6.3.5.5). Catalysed by carbamoyl-phosphate synthase large subunit: carB (RC58_13565); carbamoyl-phosphate synthase small subunit: RC58_13570.
(2) Carbamoyl phosphate => N-Carbamoyl-L-aspartate. Carbamoyl phosphate + L-Aspartate <=> Orthophosphate + N-Carbamoyl-L-aspartate (R01397, EC 2.1.3.2). Catalysed by aspartate carbamoyltransferase catalytic subunit: RC58_13585.
(3) N-Carbamoyl-L-aspartate <=> (S)-Dihydroorotate. (S)-Dihydroorotate + H2O <=> N-Carbamoyl-L-aspartate (R01993, EC 3.5.2.3). Catalysed by dihydroorotase: pyrC (RC58_13580).
(4) (S)-Dihydroorotate <=> Orotate. (S)-Dihydroorotate + Quinone <=> Orotate + Hydroquinone (R01868, EC 1.3.5.2). Catalysed by dihydroorotate dehydrogenase: RC58_09715.
(5) Orotate + 5-Phospho-alpha-D-ribose 1-diphosphate <=> Orotidine 5'-phosphate. Orotidine 5'-phosphate + Diphosphate <=> Orotate + 5-Phospho-alpha-D-ribose 1-diphosphate (R01870, EC 2.4.2.10). Catalysed by orotate phosphoribosyltransferase: RC58_19725.
(6) Orotidine 5'-phosphate => UMP. Orotidine 5'-phosphate <=> UMP + CO2 (R00965, EC 4.1.1.23). Catalysed by orotidine-5'-phosphate decarboxylase: RC58_13560.

Further reactions:
- Uracil => UMP. UMP + Diphosphate <=> Uracil + 5-Phospho-alpha-D-ribose 1-diphosphate (R00966, EC 2.4.2.9). Catalysed by pyrimidine operon attenuation protein / uracil phosphoribosyltransferase: RC58_13590.
- dUMP => dUDP. ATP + dUMP <=> ADP + dUDP (R02098, EC 2.7.4.9). Catalysed by dTMP kinase: RC58_02020.
- Deoxyuridine <=> Uracil. Deoxyuridine + Orthophosphate <=> Uracil + 2-Deoxy-D-ribose 1-phosphate (R02484, EC 2.4.2.4). Catalysed by thymidine phosphorylase: RC58_01620.
- Thymidine <=> Thymine + 2-Deoxy-D-ribose 1-phosphate. Thymidine + Orthophosphate <=> Thymine + 2-Deoxy-D-ribose 1-phosphate (R01570, EC 2.4.2.4). Catalysed by thymidine phosphorylase: RC58_01620.
- dTTP => dTMP. dTTP + H2O <=> dTMP + Diphosphate (R11323, EC 3.6.1.9, 3.6.1.-). Catalysed by nucleoside triphosphate diphosphatase: RC58_14240; nucleoside triphosphate pyrophosphatase: RC58_01815.
- UTP => UMP. UTP + H2O <=> UMP + Diphosphate (R00662, EC 3.6.1.9, 3.6.1.-). Catalysed by nucleoside triphosphate diphosphatase: RC58_14240; nucleoside triphosphate pyrophosphatase: RC58_01815.
- CTP => CMP. CTP + H2O <=> CMP + Diphosphate (R00515, EC 3.6.1.9, 3.6.1.-). Catalysed by nucleoside triphosphate diphosphatase: RC58_14240; nucleoside triphosphate pyrophosphatase: RC58_01815.
- CMP <=> CDP. ATP + CMP <=> ADP + CDP (R00512, EC 2.7.4.25). Catalysed by CMP/dCMP kinase: RC58_12090.
- dCMP <=> dCDP. ATP + dCMP <=> ADP + dCDP (R01665, EC 2.7.4.25). Catalysed by CMP/dCMP kinase: RC58_12090.
- 2'-Deoxy-5-hydroxymethylcytidine-5'-diphosphate => 2'-Deoxy-5-hydroxymethylcytidine-5'-triphosphate. 2'-Deoxy-5-hydroxymethylcytidine-5'-diphosphate + ATP <=> 2'-Deoxy-5-hydroxymethylcytidine-5'-triphosphate + ADP (R00139, EC 2.7.4.6). Catalysed by nucleoside-diphosphate kinase: RC58_07755.
- Deoxycytidine => Deoxyuridine. Deoxycytidine + H2O <=> Deoxyuridine + Ammonia (R02485, EC 3.5.4.5). Catalysed by cytidine deaminase: RC58_01615.
- dCTP => dUTP. dCTP + H2O <=> dUTP + Ammonia (R02325, EC 3.5.4.13). Catalysed by dCTP deaminase: RC58_19535.
- Cytidine => Uridine. Cytidine + H2O <=> Uridine + Ammonia (R01878, EC 3.5.4.5). Catalysed by cytidine deaminase: RC58_01615.

Modules complete in this genome:
- Pyrimidine ribonucleotide biosynthesis, UMP => UDP/UTP,CDP/CTP (M00052)
- Deoxyribonucleotide biosynthesis, ADP/GDP/CDP/UDP => dATP/dGTP/dCTP/dUTP (M00053)
- Pyrimidine deoxyribonucleotide biosynthesis, UDP => dTTP (M00938)
